Biotin metabolism - Vibrio anguillarum M3
KEGG pathway lag00780
Organism: Vibrio anguillarum M3 (Prokaryotes > Bacteria > other Gammaproteobacteria > Vibrio)
Projected from a reference pathway through KEGG orthologs, so not all of it need apply to this organism.
Only part of this genome's gene assignments is listed here.
Class: Metabolism > Metabolism of cofactors and vitamins

## Pimeloyl-ACP biosynthesis, BioC-BioH pathway, malonyl-ACP => pimeloyl-ACP (module M00572, partly present)
Step 1: Malonyl-[acyl-carrier protein] => Malonyl-[acp] methyl ester. Reaction R09543.
Step 2: Malonyl-[acp] methyl ester => 3-Ketoglutaryl-[acp] methyl ester. Malonyl-[acp] methyl ester + Malonyl-[acyl-carrier protein] <=> 3-Ketoglutaryl-[acp] methyl ester + CO2 + Acyl-carrier protein (R10115, EC 2.3.1.179, 2.3.1.41). Catalysed by 3-oxoacyl-[acyl-carrier-protein] synthase I: N175_05445, N175_06235; 3-oxoacyl-[acyl-carrier-protein] synthase II: N175_05890, N175_06220.
Step 3: 3-Ketoglutaryl-[acp] methyl ester => 3-Hydroxyglutaryl-[acp] methyl ester. 3-Ketoglutaryl-[acp] methyl ester + NADPH + H+ <=> 3-Hydroxyglutaryl-[acp] methyl ester + NADP+ (R10116, EC 1.1.1.100). Catalysed by 3-oxoacyl-[acyl-carrier protein] reductase: fabG (N175_05880), fabG (N175_06225).
Step 4: 3-Hydroxyglutaryl-[acp] methyl ester => Enoylglutaryl-[acp] methyl ester. 3-Hydroxyglutaryl-[acp] methyl ester <=> Enoylglutaryl-[acp] methyl ester + H2O (R10117, EC 4.2.1.59). Catalysed by 3-hydroxyacyl-[acyl-carrier-protein] dehydratase: N175_04750.
Step 5: Enoylglutaryl-[acp] methyl ester => Glutaryl-[acp] methyl ester. Reaction R10118.
Step 6: Glutaryl-[acp] methyl ester => 3-Ketopimeloyl-[acp] methyl ester. Glutaryl-[acp] methyl ester + Malonyl-[acyl-carrier protein] <=> 3-Ketopimeloyl-[acp] methyl ester + CO2 + Acyl-carrier protein (R10119, EC 2.3.1.179, 2.3.1.41). Catalysed by 3-oxoacyl-[acyl-carrier-protein] synthase I: N175_05445, N175_06235; 3-oxoacyl-[acyl-carrier-protein] synthase II: N175_05890, N175_06220.
Step 7: 3-Ketopimeloyl-[acp] methyl ester => 3-Hydroxypimeloyl-[acp] methyl ester. 3-Ketopimeloyl-[acp] methyl ester + NADPH + H+ <=> 3-Hydroxypimeloyl-[acp] methyl ester + NADP+ (R10120, EC 1.1.1.100). Catalysed by 3-oxoacyl-[acyl-carrier protein] reductase: fabG.
Step 8: 3-Hydroxypimeloyl-[acp] methyl ester => Enoylpimeloyl-[acp] methyl ester. 3-Hydroxypimeloyl-[acp] methyl ester <=> Enoylpimeloyl-[acp] methyl ester + H2O (R10121, EC 4.2.1.59). Catalysed by 3-hydroxyacyl-[acyl-carrier-protein] dehydratase: N175_04750.
Step 9: Enoylpimeloyl-[acp] methyl ester => Pimeloyl-[acyl-carrier protein] methyl ester. Reaction R10122.
Step 10: Pimeloyl-[acyl-carrier protein] methyl ester => Pimeloyl-[acyl-carrier protein]. Reaction R09725.

## Further reactions
- Pimeloyl-[acyl-carrier protein] => 8-Amino-7-oxononanoate. Pimeloyl-[acyl-carrier protein] + L-Alanine <=> 8-Amino-7-oxononanoate + Acyl-carrier protein + CO2 (R10124, EC 2.3.1.47). Catalysed by 8-amino-7-oxononanoate synthase: N175_06420.
- Pimeloyl-CoA => 8-Amino-7-oxononanoate. Pimeloyl-CoA + L-Alanine <=> 8-Amino-7-oxononanoate + CoA + CO2 (R03210, EC 2.3.1.47). Catalysed by 8-amino-7-oxononanoate synthase: N175_06420.

## Modules complete in this genome
- Biotin biosynthesis, pimeloyl-ACP/CoA => biotin (M00123)
